One subsystem of Model Exported from COBRA Toolbox (hongzhonglu/yeast_GEM_multi_omics_analysis), a genome-scale metabolic model of Saccharomyces cerevisiae S288C: 19 reactions and 9 genes.

reaction | equation | compartment | EC | gene rule | PMID
2-aceto-2-hydroxybutanoate synthase | 2-oxobutanoate + H+ + pyruvate → (S)-2-acetyl-2-hydroxybutanoate + CO2 | cytoplasm | - | (ILV6 and ILV2) or ILV2 | -
ketol-acid reductoisomerase (2-aceto-2-hydroxybutanoate) | (S)-2-acetyl-2-hydroxybutanoate + H+ + NADPH → (2R,3R)-2,3-dihydroxy-3-methylpentanoate + NADP(+) | cytoplasm | - | ILV5 | -
dihydroxy-acid dehydratase (2,3-dihydroxy-3-methylpentanoate) | (2R,3R)-2,3-dihydroxy-3-methylpentanoate → (S)-3-methyl-2-oxopentanoate + H2O | cytoplasm | - | ILV3 | -
isoleucine transaminase | 2-oxoglutarate + L-isoleucine ⇌ (S)-3-methyl-2-oxopentanoate + L-glutamate | cytoplasm | - | BAT1 | -
leucine transaminase | 2-oxoglutarate + L-leucine ⇌ 4-methyl-2-oxopentanoate + L-glutamate | cytoplasm | - | BAT1 | -
valine transaminase, mitochondiral | 2-oxoglutarate + L-valine ⇌ 3-methyl-2-oxobutanoate + L-glutamate | cytoplasm | - | BAT1 | -
2-isopropylmalate synthase | 3-methyl-2-oxobutanoate + acetyl-CoA + H2O → 2-isopropylmalate + CoA + H+ | cytoplasm | - | LEU4 | -
2-oxo-4-methyl-3-carboxypentanoate decarboxylation | (2S)-2-isopropyl-3-oxosuccinate + H+ → 4-methyl-2-oxopentanoate + CO2 | cytoplasm | - | - | -
3-isopropylmalate dehydratase | (2R,3S)-3-isopropylmalate ⇌ 2-isopropylmaleic acid + H2O | cytoplasm | - | LEU1 | -
2-isopropylmalate hydratase | 2-isopropylmaleic acid + H2O ⇌ 2-isopropylmalate | cytoplasm | - | LEU1 | -
3-isopropylmalate dehydrogenase | (2R,3S)-3-isopropylmalate + NAD → (2S)-2-isopropyl-3-oxosuccinate + H+ + NADH | cytoplasm | - | LEU2 | -
2-oxo-4-methyl-3-carboxypentanoate decarboxylation | (2S)-2-isopropyl-3-oxosuccinate + H+ → 4-methyl-2-oxopentanoate + CO2 | cytoplasm | - | - | -
leucine transaminase | 2-oxoglutarate + L-leucine ⇌ 4-methyl-2-oxopentanoate + L-glutamate | cytoplasm | - | BAT2 | -
isoleucine transaminase | 2-oxoglutarate + L-isoleucine ⇌ (S)-3-methyl-2-oxopentanoate + L-glutamate | cytoplasm | - | BAT2 | -
valine transaminase | 2-oxoglutarate + L-valine ⇌ 3-methyl-2-oxobutanoate + L-glutamate | cytoplasm | - | BAT2 | -
acetolactate synthase | H+ + 2 pyruvate → 2-acetyllactic acid + CO2 | cytoplasm | - | (ILV6 and ILV2) or ILV2 | -
acetohydroxy acid isomeroreductase | 2-acetyllactic acid + H+ + NADPH → (R)-2,3-dihydroxy-3-methylbutanoate + NADP(+) | cytoplasm | - | ILV5 | -
dihydroxy-acid dehydratase (2,3-dihydroxy-3-methylbutanoate) | (R)-2,3-dihydroxy-3-methylbutanoate → 3-methyl-2-oxobutanoate + H2O | cytoplasm | - | ILV3 | -
(2R,3S)-3-methylmalate:NAD+ oxidoreductase | NAD + (2R,3S)-3-methylmalate → 2-oxobutanoate + CO2 + NADH | cytoplasm | - | - | -

Genes: ILV6, ILV2, LEU1, LEU4, LEU2, ILV5, ILV3, BAT2, BAT1

Subsystem: Valine, leucine and isoleucine metabolism